B_obeum (behzadk/ParaGEM): Methionine Metabolism
Organism: an organism or community that the file does not name
11 reactions and 9 genes.
The model file names no subsystems; reactions are grouped by the subsystem or pathway that their identifiers have in BiGG, VMH, KEGG or MetaCyc, so a group may be only a fragment of its pathway.

1. Homoserine O trans acetylase (HSERTA), EC 2.3.1.31
   Acetyl-CoA + L-Homoserine <=> Coenzyme A + O Acetyl L homoserine  (cytosol)
   Genes: EDM86565_1 or EDM86801_1

2. O acetylhomoserine  thiol  lyase (AHSERL2), EC 2.5.1.49
   Hydrogen sulfide + O Acetyl L homoserine => Acetate + H+ + L-Homocysteine  (cytosol)
   Genes: EDM85362_1 or EDM86801_1 or EDM87419_1

3. Adenosylhomocysteinase (AHCi), EC 3.3.1.1
   S-Adenosyl-L-homocysteine + H2O <=> Adenosine + L-Homocysteine  (cytosol)

4. Methionine synthase (METS), EC 2.1.1.13
   5-Methyltetrahydrofolate + L-Homocysteine => H+ + L-Methionine + 5,6,7,8-Tetrahydrofolate  (cytosol)
   Genes: EDM86732_1

5. Methionine adenosyltransferase (METAT), EC 2.5.1.6
   ATP + H2O + L-Methionine => S-Adenosyl-L-methionine + Phosphate + Diphosphate  (cytosol)
   Genes: EDM86986_1 or EDM86987_1

6. Cytosine 5 methyltransferase (CYTOM), EC 2.1.1.37
   S-Adenosyl-L-methionine + Cytosine <=> S-Adenosyl-L-homocysteine + H+ + 5-Methylcytosine  (cytosol)

7. S-adenosylhomocysteine nucleosidase (AHCYSNS), EC 3.2.2.9
   S-Adenosyl-L-homocysteine + H2O => Adenine + S-Ribosyl-L-homocysteine  (cytosol)
   Genes: EDM87868_1

8. S-ribosylhomocysteine cleavage enzyme (RHCCE), EC 4.4.1.21
   S-Ribosyl-L-homocysteine => 4,5-dihydroxy-2,3-pentanedione + L-Homocysteine  (cytosol)
   Genes: EDM86624_1

9. 4,5-dihydroxy-2,3-pentanedione cyclization (spontaneous) (DHPTDCs)
   4,5-dihydroxy-2,3-pentanedione => H2O + 4-hydroxy-5-methyl-3(2H)-furanone  (cytosol)
   Genes: none (spontaneous)

10. Homoserine O-succinyltransferase (HSST), EC 2.3.1.46
   L-Homoserine + Succinyl-CoA => Coenzyme A + O-Succinyl-L-homoserine  (cytosol)
   Genes: EDM86565_1

11. O-succinylhomoserine lyase (H2S) (SHSL2r), EC 2.5.1.48
   Hydrogen sulfide + O-Succinyl-L-homoserine => H+ + L-Homocysteine + Succinate  (cytosol)
   Genes: EDM86801_1